A KEGG organism pathway
Organism: Ramlibacter tataouinensis (Prokaryotes > Bacteria > Betaproteobacteria > Ramlibacter) (part 2 of 8)
Genes are placed on KEGG's reference pathway by orthology. The organism may not use every step.

[Reaction sequence 7]
6. D-erythro-1-(Imidazol-4-yl)glycerol 3-phosphate <=> 3-(Imidazol-4-yl)-2-oxopropyl phosphate. D-erythro-1-(Imidazol-4-yl)glycerol 3-phosphate <=> 3-(Imidazol-4-yl)-2-oxopropyl phosphate + H2O (R03457, EC 4.2.1.19). Catalysed by imidazoleglycerol-phosphate dehydratase: hisB (Rta_08250).
7. 3-(Imidazol-4-yl)-2-oxopropyl phosphate <=> L-Histidinol phosphate. L-Histidinol phosphate + 2-Oxoglutarate <=> 3-(Imidazol-4-yl)-2-oxopropyl phosphate + L-Glutamate (R03243, EC 2.6.1.9). Catalysed by histidinol-phosphate aminotransferase: hisC (Rta_08240), Rta_16440.
8. L-Histidinol phosphate <=> L-Histidinol. L-Histidinol phosphate + H2O <=> L-Histidinol + Orthophosphate (R03013, EC 3.1.3.15). Catalysed by histidinol-phosphatase: Rta_27790.
9. L-Histidinol <=> L-Histidinal. L-Histidinol + NAD+ <=> L-Histidinal + NADH + H+ (R03012, EC 1.1.1.23). Catalysed by histidinol dehydrogenase: hisD (Rta_08230).
10. L-Histidinal <=> L-Histidine. L-Histidinal + H2O + NAD+ <=> L-Histidine + NADH + H+ (R01163, EC 1.1.1.23). Catalysed by histidinol dehydrogenase: hisD.

[Reaction sequence 8]
1. L-Aspartate <=> 4-Phospho-L-aspartate. ATP + L-Aspartate <=> ADP + 4-Phospho-L-aspartate (R00480, EC 2.7.2.4). Catalysed by aspartate kinase: lysC (Rta_15450).
2. 4-Phospho-L-aspartate <=> L-Aspartate 4-semialdehyde. L-Aspartate 4-semialdehyde + Orthophosphate + NADP+ <=> 4-Phospho-L-aspartate + NADPH + H+ (R02291, EC 1.2.1.11). Catalysed by aspartate-semialdehyde dehydrogenase: asd (Rta_28180).
3. L-Aspartate 4-semialdehyde <=> (2S,4S)-4-Hydroxy-2,3,4,5-tetrahydrodipicolinate. L-Aspartate 4-semialdehyde + Pyruvate <=> (2S,4S)-4-Hydroxy-2,3,4,5-tetrahydrodipicolinate + H2O (R10147, EC 4.3.3.7). Catalysed by 4-hydroxy-tetrahydrodipicolinate synthase: dapA (Rta_07370), Rta_21560, dapA (Rta_25700).
4. (2S,4S)-4-Hydroxy-2,3,4,5-tetrahydrodipicolinate <=> 2,3,4,5-Tetrahydrodipicolinate. 2,3,4,5-Tetrahydrodipicolinate + NAD+ + H2O <=> (2S,4S)-4-Hydroxy-2,3,4,5-tetrahydrodipicolinate + NADH + H+ (R04198, EC 1.17.1.8). Catalysed by 4-hydroxy-tetrahydrodipicolinate reductase: dapB (Rta_02280). Alternatively: 2,3,4,5-Tetrahydrodipicolinate + NADP+ + H2O <=> (2S,4S)-4-Hydroxy-2,3,4,5-tetrahydrodipicolinate + NADPH + H+ (R04199, EC 1.17.1.8). Catalysed by 4-hydroxy-tetrahydrodipicolinate reductase: dapB.
5. 2,3,4,5-Tetrahydrodipicolinate <=> N-Succinyl-2-L-amino-6-oxoheptanedioate. Succinyl-CoA + 2,3,4,5-Tetrahydrodipicolinate + H2O <=> CoA + N-Succinyl-2-L-amino-6-oxoheptanedioate (R04365, EC 2.3.1.117). Catalysed by 2,3,4,5-tetrahydropyridine-2,6-dicarboxylate N-succinyltransferase: dapD (Rta_20990).
6. N-Succinyl-2-L-amino-6-oxoheptanedioate <=> N-Succinyl-LL-2,6-diaminoheptanedioate. N-Succinyl-LL-2,6-diaminoheptanedioate + 2-Oxoglutarate <=> N-Succinyl-2-L-amino-6-oxoheptanedioate + L-Glutamate (R04475, EC 2.6.1.17). Catalysed by acetylornithine/N-succinyldiaminopimelate aminotransferase: Rta_27880; N-succinyldiaminopimelate aminotransferase: Rta_20980.
7. N-Succinyl-LL-2,6-diaminoheptanedioate <=> LL-2,6-Diaminoheptanedioate. N-Succinyl-LL-2,6-diaminoheptanedioate + H2O <=> Succinate + LL-2,6-Diaminoheptanedioate (R02734, EC 3.5.1.18). Catalysed by succinyl-diaminopimelate desuccinylase: dapE (Rta_21010), Rta_32670.
8. LL-2,6-Diaminoheptanedioate <=> meso-2,6-Diaminoheptanedioate (R02735, EC 5.1.1.7). Catalysed by diaminopimelate epimerase: dapF (Rta_09500).
9. meso-2,6-Diaminoheptanedioate <=> L-Lysine. meso-2,6-Diaminoheptanedioate <=> L-Lysine + CO2 (R00451, EC 4.1.1.20). Catalysed by diaminopimelate decarboxylase: lysA (Rta_07930).

[Reaction sequence 9]
1. L-Glutamate <=> L-Glutamyl-tRNA(Glu). tRNA(Glu) + L-Glutamate + ATP <=> L-Glutamyl-tRNA(Glu) + Diphosphate + AMP (R05578, EC 6.1.1.17). Catalysed by glutamyl-tRNA synthetase: gltX (Rta_10710).
2. L-Glutamyl-tRNA(Glu) <=> (S)-4-Amino-5-oxopentanoate. L-Glutamyl-tRNA(Glu) + NADPH + H+ <=> (S)-4-Amino-5-oxopentanoate + tRNA(Glu) + NADP+ (R04109, EC 1.2.1.70). Catalysed by glutamyl-tRNA reductase: hemA (Rta_29000).
3. (S)-4-Amino-5-oxopentanoate <=> 5-Aminolevulinate. 5-Aminolevulinate <=> (S)-4-Amino-5-oxopentanoate (R02272, EC 5.4.3.8). Catalysed by glutamate-1-semialdehyde 2,1-aminomutase: hemL (Rta_34190).
4. 5-Aminolevulinate <=> Porphobilinogen. 2 5-Aminolevulinate <=> Porphobilinogen + 2 H2O (R00036, EC 4.2.1.24). Catalysed by porphobilinogen synthase: hemB (Rta_03150).
5. Porphobilinogen <=> Hydroxymethylbilane. 4 Porphobilinogen + H2O <=> Hydroxymethylbilane + 4 Ammonia (R00084, EC 2.5.1.61). Catalysed by hydroxymethylbilane synthase: hemC (Rta_28680).
6. Hydroxymethylbilane <=> Uroporphyrinogen III. Hydroxymethylbilane <=> Uroporphyrinogen III + H2O (R03165, EC 4.2.1.75). Catalysed by uroporphyrinogen-III synthase: Rta_28670.
7. Uroporphyrinogen III <=> Coproporphyrinogen III. Uroporphyrinogen III <=> Coproporphyrinogen III + 4 CO2 (R03197, EC 4.1.1.37). Catalysed by uroporphyrinogen decarboxylase: hemE (Rta_05000).
8. Coproporphyrinogen III <=> Protoporphyrinogen IX. Coproporphyrinogen III + Oxygen <=> Protoporphyrinogen IX + 2 CO2 + 2 H2O (R03220, EC 1.3.3.3). Catalysed by coproporphyrinogen III oxidase: hemF (Rta_21180).
9. Protoporphyrinogen IX <=> Protoporphyrin. Protoporphyrinogen IX + 3 Acceptor <=> Protoporphyrin + 3 Reduced acceptor (R12605, EC 1.3.99.-). Catalysed by protoporphyrinogen IX oxidase: Rta_03160.
10. Protoporphyrin <=> Heme. Protoporphyrin + Fe2+ <=> Heme + 2 H+ (R00310, EC 4.98.1.1). Catalysed by protoporphyrin/coproporphyrin ferrochelatase: hemH (Rta_15700).

[Reaction sequence 10]
1. Cob(II)yrinate a,c diamide <=> Adenosyl cobyrinate a,c diamide. 2 ATP + 2 Cob(II)yrinate a,c diamide + [Reduced NADPH---hemoprotein reductase] <=> 2 Triphosphate + 2 Adenosyl cobyrinate a,c diamide + [Oxidized NADPH---hemoprotein reductase] (R12184, EC 2.5.1.17). Catalysed by cob(I)alamin adenosyltransferase: Rta_00890; cob(I)alamin adenosyltransferase: Rta_16420.
2. Adenosyl cobyrinate a,c diamide <=> Adenosyl cobyrinate hexaamide. Adenosyl cobyrinate a,c diamide + 4 L-Glutamine + 4 ATP + 4 H2O <=> Adenosyl cobyrinate hexaamide + 4 L-Glutamate + 4 Orthophosphate + 4 ADP (R05225, EC 6.3.5.10). Catalysed by adenosylcobyric acid synthase: Rta_16450.
3. Adenosyl cobyrinate hexaamide <=> Adenosyl cobinamide. ATP + Adenosyl cobyrinate hexaamide + (R)-1-Aminopropan-2-ol <=> ADP + Orthophosphate + Adenosyl cobinamide (R07302, EC 6.3.1.10). Catalysed by adenosylcobinamide-phosphate synthase: Rta_12150, Rta_16430.
4. Adenosyl cobinamide <=> Adenosyl cobinamide phosphate. Adenosyl cobinamide + ATP <=> Adenosyl cobinamide phosphate + ADP (R05221, EC 2.7.1.156). Catalysed by adenosylcobinamide kinase / adenosylcobinamide-phosphate guanylyltransferase: Rta_16370. Alternatively: Adenosyl cobinamide + GTP <=> Adenosyl cobinamide phosphate + GDP (R06558, EC 2.7.1.156). Catalysed by adenosylcobinamide kinase / adenosylcobinamide-phosphate guanylyltransferase: Rta_16370.
* Alternative to steps 3-4: Adenosyl cobyrinate hexaamide <=> Adenosyl cobinamide phosphate. Adenosyl cobyrinate hexaamide + D-1-Aminopropan-2-ol O-phosphate + ATP <=> Adenosyl cobinamide phosphate + ADP + Orthophosphate (R06529, EC 6.3.1.10). Catalysed by adenosylcobinamide-phosphate synthase: Rta_12150, Rta_16430.
5. Adenosyl cobinamide phosphate <=> Adenosine-GDP-cobinamide. Adenosyl cobinamide phosphate + GTP <=> Adenosine-GDP-cobinamide + Diphosphate (R05222, EC 2.7.7.62). Catalysed by adenosylcobinamide kinase / adenosylcobinamide-phosphate guanylyltransferase: Rta_16370.
6. New starting compound: Dimethylbenzimidazole <=> N1-(5-Phospho-alpha-D-ribosyl)-5,6-dimethylbenzimidazole. Nicotinate D-ribonucleotide + Dimethylbenzimidazole <=> Nicotinate + N1-(5-Phospho-alpha-D-ribosyl)-5,6-dimethylbenzimidazole + H+ (R04148, EC 2.4.2.21). Catalysed by nicotinate-nucleotide--dimethylbenzimidazole phosphoribosyltransferase: Rta_16460.
7. N1-(5-Phospho-alpha-D-ribosyl)-5,6-dimethylbenzimidazole <=> alpha-Ribazole. N1-(5-Phospho-alpha-D-ribosyl)-5,6-dimethylbenzimidazole + H2O <=> alpha-Ribazole + Orthophosphate (R04594, EC 3.1.3.73). Catalysed by alpha-ribazole phosphatase: Rta_16480.
8. Adenosine-GDP-cobinamide + alpha-Ribazole <=> Cobamide coenzyme. Cobamide coenzyme + GMP <=> Adenosine-GDP-cobinamide + alpha-Ribazole (R05223, EC 2.7.8.26). Catalysed by adenosylcobinamide-GDP ribazoletransferase: Rta_16470, Rta_35310.

[Reaction sequence 11]
1. GTP <=> 2,5-Diamino-6-(5-phospho-D-ribosylamino)pyrimidin-4(3H)-one. GTP + 4 H2O <=> Formate + 2,5-Diamino-6-(5-phospho-D-ribosylamino)pyrimidin-4(3H)-one + 2 Orthophosphate (R00425, EC 3.5.4.25). Catalysed by 3,4-dihydroxy 2-butanone 4-phosphate synthase / GTP cyclohydrolase II: ribAB (Rta_15210).
2. 2,5-Diamino-6-(5-phospho-D-ribosylamino)pyrimidin-4(3H)-one <=> 5-Amino-6-(5'-phosphoribosylamino)uracil. 2,5-Diamino-6-(5-phospho-D-ribosylamino)pyrimidin-4(3H)-one + H2O <=> 5-Amino-6-(5'-phosphoribosylamino)uracil + Ammonia (R03459, EC 3.5.4.26). Catalysed by diaminohydroxyphosphoribosylaminopyrimidine deaminase / 5-amino-6-(5-phosphoribosylamino)uracil reductase: ribD (Rta_15230).
3. 5-Amino-6-(5'-phosphoribosylamino)uracil <=> 5-Amino-6-(5'-phospho-D-ribitylamino)uracil. 5-Amino-6-(5'-phospho-D-ribitylamino)uracil + NADP+ <=> 5-Amino-6-(5'-phosphoribosylamino)uracil + NADPH + H+ (R03458, EC 1.1.1.193). Catalysed by diaminohydroxyphosphoribosylaminopyrimidine deaminase / 5-amino-6-(5-phosphoribosylamino)uracil reductase: ribD.
4. 5-Amino-6-(5'-phospho-D-ribitylamino)uracil <=> 5-Amino-6-(1-D-ribitylamino)uracil. 5-Amino-6-(5'-phospho-D-ribitylamino)uracil + H2O <=> 5-Amino-6-(1-D-ribitylamino)uracil + Orthophosphate (R07280, EC 3.1.3.104). Catalysed by FMN hydrolase / 5-amino-6-(5-phospho-D-ribitylamino)uracil phosphatase: Rta_15710.
5. New starting compound: D-Ribulose 5-phosphate <=> L-3,4-Dihydroxybutan-2-one 4-phosphate. D-Ribulose 5-phosphate <=> L-3,4-Dihydroxybutan-2-one 4-phosphate + Formate (R07281, EC 4.1.99.12). Catalysed by 3,4-dihydroxy 2-butanone 4-phosphate synthase: ribB (Rta_35090); 3,4-dihydroxy 2-butanone 4-phosphate synthase / GTP cyclohydrolase II: ribAB.
6. 5-Amino-6-(1-D-ribitylamino)uracil + L-3,4-Dihydroxybutan-2-one 4-phosphate <=> 6,7-Dimethyl-8-(D-ribityl)lumazine. 5-Amino-6-(1-D-ribitylamino)uracil + L-3,4-Dihydroxybutan-2-one 4-phosphate <=> 6,7-Dimethyl-8-(D-ribityl)lumazine + 2 H2O + Orthophosphate (R04457, EC 2.5.1.78). Catalysed by 6,7-dimethyl-8-ribityllumazine synthase: ribH (Rta_15200).
7. 6,7-Dimethyl-8-(D-ribityl)lumazine <=> Riboflavin. 2 6,7-Dimethyl-8-(D-ribityl)lumazine <=> Riboflavin + 5-Amino-6-(1-D-ribitylamino)uracil (R00066, EC 2.5.1.9). Catalysed by riboflavin synthase: ribE (Rta_15220).
8. Riboflavin <=> FMN. ATP + Riboflavin <=> ADP + FMN (R00549, EC 2.7.1.26). Catalysed by riboflavin kinase / FMN adenylyltransferase: ribF (Rta_31780).
9. FMN <=> FAD. ATP + FMN <=> Diphosphate + FAD (R00161, EC 2.7.7.2). Catalysed by riboflavin kinase / FMN adenylyltransferase: ribF.

[Reaction sequence 12]
1. L-Leucine <=> 4-Methyl-2-oxopentanoate. L-Leucine + 2-Oxoglutarate <=> 4-Methyl-2-oxopentanoate + L-Glutamate (R01090, EC 2.6.1.42). Catalysed by branched-chain amino acid aminotransferase: bcat.
2. 4-Methyl-2-oxopentanoate + Enzyme N6-(lipoyl)lysine => [Dihydrolipoyllysine-residue (2-methylpropanoyl)transferase] S-(3-methylbutanoyl)dihydrolipoyllysine. 4-Methyl-2-oxopentanoate + Thiamin diphosphate <=> 3-Methyl-1-hydroxybutyl-ThPP + CO2 (R07601, EC 1.2.4.4). Catalysed by 2-oxoisovalerate dehydrogenase E1 component subunit alpha: bkdA1 (Rta_10480); 2-oxoisovalerate dehydrogenase E1 component subunit beta: bkdA2 (Rta_10490). Then: 3-Methyl-1-hydroxybutyl-ThPP + Enzyme N6-(lipoyl)lysine <=> [Dihydrolipoyllysine-residue (2-methylpropanoyl)transferase] S-(3-methylbutanoyl)dihydrolipoyllysine + Thiamin diphosphate (R07602, EC 1.2.4.4). Catalysed by 2-oxoisovalerate dehydrogenase E1 component subunit alpha: bkdA1; 2-oxoisovalerate dehydrogenase E1 component subunit beta: bkdA2.
3. [Dihydrolipoyllysine-residue (2-methylpropanoyl)transferase] S-(3-methylbutanoyl)dihydrolipoyllysine <=> 3-Methylbutanoyl-CoA + Enzyme N6-(dihydrolipoyl)lysine. 3-Methylbutanoyl-CoA + Enzyme N6-(dihydrolipoyl)lysine <=> CoA + [Dihydrolipoyllysine-residue (2-methylpropanoyl)transferase] S-(3-methylbutanoyl)dihydrolipoyllysine (R04097, EC 2.3.1.168). Catalysed by 2-oxoisovalerate dehydrogenase E2 component (dihydrolipoyl transacylase): bkdB (Rta_10500).
4. Enzyme N6-(dihydrolipoyl)lysine <=> Enzyme N6-(lipoyl)lysine. Reaction R07618 (lpd, Rta_18700, Rta_18810), as in step 6 of reaction sequence 4.
5. From the product of step 3: 3-Methylbutanoyl-CoA <=> 3-Methylcrotonyl-CoA. 3-Methylbutanoyl-CoA + FAD <=> 3-Methylcrotonyl-CoA + FADH2 (R04095, EC 1.3.8.4, 1.3.8.7). Catalysed by acyl-CoA dehydrogenase: Rta_06620, Rta_14140, Rta_14210, Rta_16630, Rta_22080; isovaleryl-CoA dehydrogenase: Rta_05640.
6. 3-Methylcrotonyl-CoA <=> 3-Methylglutaconyl-CoA. ATP + 3-Methylcrotonyl-CoA + HCO3- <=> ADP + Orthophosphate + 3-Methylglutaconyl-CoA (R04138, EC 6.4.1.4). Catalysed by 3-methylcrotonyl-CoA carboxylase alpha subunit: Rta_06650; 3-methylcrotonyl-CoA carboxylase beta subunit: Rta_06610.
7. 3-Methylglutaconyl-CoA <=> (S)-3-Hydroxy-3-methylglutaryl-CoA. (S)-3-Hydroxy-3-methylglutaryl-CoA <=> 3-Methylglutaconyl-CoA + H2O (R02085, EC 4.2.1.18). Catalysed by methylglutaconyl-CoA hydratase: Rta_06630.
8. (S)-3-Hydroxy-3-methylglutaryl-CoA <=> Acetoacetate. (S)-3-Hydroxy-3-methylglutaryl-CoA <=> Acetyl-CoA + Acetoacetate (R01360, EC 4.1.3.4). Catalysed by hydroxymethylglutaryl-CoA lyase: Rta_06670, Rta_14260, Rta_21710.

[Reaction sequence 13]
1. Oxaloacetate <=> Phosphoenolpyruvate. GTP + Oxaloacetate <=> GDP + Phosphoenolpyruvate + CO2 (R00431, EC 4.1.1.32). Catalysed by phosphoenolpyruvate carboxykinase (GTP): ppcK (Rta_01270). Alternatively: ITP + Oxaloacetate <=> IDP + Phosphoenolpyruvate + CO2 (R00726, EC 4.1.1.32). Catalysed by phosphoenolpyruvate carboxykinase (GTP): ppcK.
2. Phosphoenolpyruvate <=> 2-Phospho-D-glycerate. 2-Phospho-D-glycerate <=> Phosphoenolpyruvate + H2O (R00658, EC 4.2.1.11). Catalysed by enolase 1/2/3: eno (Rta_25820).
3. 2-Phospho-D-glycerate <=> 3-Phospho-D-glycerate (R01518, EC 5.4.2.11). Catalysed by 2,3-bisphosphoglycerate-dependent phosphoglycerate mutase: gpmA (Rta_30770); 2,3-bisphosphoglycerate-dependent phosphoglycerate mutase: gpmB (Rta_07180).
4. 3-Phospho-D-glycerate <=> 3-Phospho-D-glyceroyl phosphate. ATP + 3-Phospho-D-glycerate <=> ADP + 3-Phospho-D-glyceroyl phosphate (R01512, EC 2.7.2.3). Catalysed by phosphoglycerate kinase: pgk (Rta_36850).
5. 3-Phospho-D-glyceroyl phosphate <=> D-Glyceraldehyde 3-phosphate. D-Glyceraldehyde 3-phosphate + Orthophosphate + NAD+ <=> 3-Phospho-D-glyceroyl phosphate + NADH + H+ (R01061, EC 1.2.1.12). Catalysed by glyceraldehyde 3-phosphate dehydrogenase (phosphorylating): gapA (Rta_37760).
6. D-Glyceraldehyde 3-phosphate <=> Glycerone phosphate (R01015, EC 5.3.1.1). Catalysed by triosephosphate isomerase (TIM): Rta_26450.
7. Glycerone phosphate + D-Glyceraldehyde 3-phosphate <=> D-Fructose 1,6-bisphosphate. D-Fructose 1,6-bisphosphate <=> Glycerone phosphate + D-Glyceraldehyde 3-phosphate (R01068, EC 4.1.2.13). Catalysed by fructose-bisphosphate aldolase, class II: fba (Rta_36820).
8. D-Fructose 1,6-bisphosphate <=> D-Fructose 6-phosphate. D-Fructose 1,6-bisphosphate + H2O <=> D-Fructose 6-phosphate + Orthophosphate (R00762, EC 3.1.3.11). Catalysed by fructose-1,6-bisphosphatase I: Rta_10380.

[Reaction sequence 14]
1. ADP <=> dADP. dADP + Thioredoxin disulfide + H2O <=> Thioredoxin + ADP (R02017, EC 1.17.4.1). Catalysed by ribonucleoside-diphosphate reductase alpha chain: nrdA (Rta_34530); ribonucleoside-diphosphate reductase beta chain: nrdB (Rta_34540).
2. dADP <=> dATP. ATP + dADP <=> ADP + dATP (R01137, EC 2.7.4.6). Catalysed by nucleoside-diphosphate kinase: ndk (Rta_18900).
3. New starting compound: GDP <=> dGDP. dGDP + Thioredoxin disulfide + H2O <=> GDP + Thioredoxin (R02019, EC 1.17.4.1). Catalysed by ribonucleoside-diphosphate reductase alpha chain: nrdA; ribonucleoside-diphosphate reductase beta chain: nrdB.
4. dGDP <=> dGTP. ATP + dGDP <=> ADP + dGTP (R01857, EC 2.7.4.6). Catalysed by nucleoside-diphosphate kinase: ndk.
5. New starting compound: CDP <=> dCDP. dCDP + Thioredoxin disulfide + H2O <=> Thioredoxin + CDP (R02024, EC 1.17.4.1). Catalysed by ribonucleoside-diphosphate reductase alpha chain: nrdA; ribonucleoside-diphosphate reductase beta chain: nrdB.
6. dCDP <=> dCTP. ATP + dCDP <=> ADP + dCTP (R02326, EC 2.7.4.6). Catalysed by nucleoside-diphosphate kinase: ndk.
7. New starting compound: UDP <=> dUDP. dUDP + Thioredoxin disulfide + H2O <=> Thioredoxin + UDP (R02018, EC 1.17.4.1). Catalysed by ribonucleoside-diphosphate reductase alpha chain: nrdA; ribonucleoside-diphosphate reductase beta chain: nrdB.
8. dUDP <=> dUTP. ATP + dUDP <=> ADP + dUTP (R02331, EC 2.7.4.6). Catalysed by nucleoside-diphosphate kinase: ndk.

[Reaction sequence 15]
1. Phosphoenolpyruvate + D-Erythrose 4-phosphate <=> 2-Dehydro-3-deoxy-D-arabino-heptonate 7-phosphate. Phosphoenolpyruvate + D-Erythrose 4-phosphate + H2O <=> 2-Dehydro-3-deoxy-D-arabino-heptonate 7-phosphate + Orthophosphate (R01826, EC 2.5.1.54). Catalysed by 3-deoxy-7-phosphoheptulonate synthase: aroG (Rta_09930).
2. 2-Dehydro-3-deoxy-D-arabino-heptonate 7-phosphate <=> 3-Dehydroquinate. 2-Dehydro-3-deoxy-D-arabino-heptonate 7-phosphate <=> 3-Dehydroquinate + Orthophosphate (R03083, EC 4.2.3.4). Catalysed by 3-dehydroquinate synthase: aroB (Rta_08030).
3. 3-Dehydroquinate <=> 3-Dehydroshikimate. 3-Dehydroquinate <=> 3-Dehydroshikimate + H2O (R03084, EC 4.2.1.10). Catalysed by 3-dehydroquinate dehydratase I: aroD (Rta_09280).
4. 3-Dehydroshikimate <=> Shikimate. Shikimate + NADP+ <=> 3-Dehydroshikimate + NADPH + H+ (R02413, EC 1.1.1.25). Catalysed by shikimate dehydrogenase: Rta_09870.
5. Shikimate <=> Shikimate 3-phosphate. ATP + Shikimate <=> ADP + Shikimate 3-phosphate (R02412, EC 2.7.1.71). Catalysed by shikimate kinase: aroK (Rta_08020).
6. Shikimate 3-phosphate <=> 5-O-(1-Carboxyvinyl)-3-phosphoshikimate. Phosphoenolpyruvate + Shikimate 3-phosphate <=> Orthophosphate + 5-O-(1-Carboxyvinyl)-3-phosphoshikimate (R03460, EC 2.5.1.19). Catalysed by 3-phosphoshikimate 1-carboxyvinyltransferase: Rta_13650.
7. 5-O-(1-Carboxyvinyl)-3-phosphoshikimate <=> Chorismate. 5-O-(1-Carboxyvinyl)-3-phosphoshikimate <=> Chorismate + Orthophosphate (R01714, EC 4.2.3.5). Catalysed by chorismate synthase: aroC (Rta_14580).

[Reaction sequence 16]
1. D-Fructose 6-phosphate <=> D-Glucosamine 6-phosphate. L-Glutamine + D-Fructose 6-phosphate <=> L-Glutamate + D-Glucosamine 6-phosphate (R00768, EC 2.6.1.16). Catalysed by glutamine---fructose-6-phosphate transaminase (isomerizing): glmS (Rta_07630), Rta_29974.
2. D-Glucosamine 6-phosphate <=> alpha-D-Glucosamine 1-phosphate. alpha-D-Glucosamine 1-phosphate <=> D-Glucosamine 6-phosphate (R02060, EC 5.4.2.10). Catalysed by phosphoglucosamine mutase: glmM (Rta_17750).
3. alpha-D-Glucosamine 1-phosphate <=> N-Acetyl-alpha-D-glucosamine 1-phosphate. Acetyl-CoA + alpha-D-Glucosamine 1-phosphate <=> CoA + N-Acetyl-alpha-D-glucosamine 1-phosphate (R05332, EC 2.3.1.157). Catalysed by bifunctional UDP-N-acetylglucosamine pyrophosphorylase / glucosamine-1-phosphate N-acetyltransferase: glmU (Rta_07530).
4. N-Acetyl-alpha-D-glucosamine 1-phosphate <=> UDP-N-acetyl-alpha-D-glucosamine. UTP + N-Acetyl-alpha-D-glucosamine 1-phosphate <=> Diphosphate + UDP-N-acetyl-alpha-D-glucosamine (R00416, EC 2.7.7.23). Catalysed by bifunctional UDP-N-acetylglucosamine pyrophosphorylase / glucosamine-1-phosphate N-acetyltransferase: glmU.
5. UDP-N-acetyl-alpha-D-glucosamine <=> UDP-N-acetyl-3-(1-carboxyvinyl)-D-glucosamine. Phosphoenolpyruvate + UDP-N-acetyl-alpha-D-glucosamine <=> UDP-N-acetyl-3-(1-carboxyvinyl)-D-glucosamine + Orthophosphate (R00660, EC 2.5.1.7). Catalysed by UDP-N-acetylglucosamine 1-carboxyvinyltransferase: murA (Rta_08210).
6. UDP-N-acetyl-3-(1-carboxyvinyl)-D-glucosamine <=> UDP-N-acetylmuramate. UDP-N-acetylmuramate + NAD+ <=> UDP-N-acetyl-3-(1-carboxyvinyl)-D-glucosamine + NADH + H+ (R03191, EC 1.3.1.98). Catalysed by UDP-N-acetylmuramate dehydrogenase: murB (Rta_10580). Alternatively: UDP-N-acetylmuramate + NADP+ <=> UDP-N-acetyl-3-(1-carboxyvinyl)-D-glucosamine + NADPH + H+ (R03192, EC 1.3.1.98). Catalysed by UDP-N-acetylmuramate dehydrogenase: murB.

[Reaction sequence 17]
1. Chorismate <=> Anthranilate. Chorismate + Ammonia <=> Anthranilate + Pyruvate + H2O (R00985, EC 4.1.3.27). Catalysed by anthranilate synthase component I: trpE (Rta_35840); anthranilate synthase component II: trpG (Rta_35830). Alternatively: Chorismate + L-Glutamine <=> Anthranilate + Pyruvate + L-Glutamate (R00986, EC 4.1.3.27). Catalysed by anthranilate synthase component I: trpE; anthranilate synthase component II: trpG.
2. Anthranilate <=> N-(5-Phospho-D-ribosyl)anthranilate. N-(5-Phospho-D-ribosyl)anthranilate + Diphosphate <=> Anthranilate + 5-Phospho-alpha-D-ribose 1-diphosphate (R01073, EC 2.4.2.18). Catalysed by anthranilate phosphoribosyltransferase: trpD1 (Rta_35800).
3. N-(5-Phospho-D-ribosyl)anthranilate <=> 1-(2-Carboxyphenylamino)-1-deoxy-D-ribulose 5-phosphate (R03509, EC 5.3.1.24). Catalysed by phosphoribosylanthranilate isomerase: trpF (Rta_28210).
4. 1-(2-Carboxyphenylamino)-1-deoxy-D-ribulose 5-phosphate <=> Indoleglycerol phosphate. 1-(2-Carboxyphenylamino)-1-deoxy-D-ribulose 5-phosphate <=> Indoleglycerol phosphate + CO2 + H2O (R03508, EC 4.1.1.48). Catalysed by indole-3-glycerol phosphate synthase: trpC (Rta_35790).
5. Indoleglycerol phosphate <=> L-Tryptophan. L-Serine + Indoleglycerol phosphate <=> L-Tryptophan + D-Glyceraldehyde 3-phosphate + H2O (R02722, EC 4.2.1.20). Catalysed by tryptophan synthase alpha chain: trpA (Rta_28230); tryptophan synthase beta chain: trpB (Rta_28220).

[Reaction sequence 18]
1. L-Glutamate <=> N-Acetyl-L-glutamate. Acetyl-CoA + L-Glutamate <=> CoA + N-Acetyl-L-glutamate (R00259, EC 2.3.1.1). Catalysed by glutamate N-acetyltransferase / amino-acid N-acetyltransferase: argJ (Rta_10160); amino-acid N-acetyltransferase: argA (Rta_20430).
2. N-Acetyl-L-glutamate <=> N-Acetyl-L-glutamate 5-phosphate. ATP + N-Acetyl-L-glutamate <=> ADP + N-Acetyl-L-glutamate 5-phosphate (R02649, EC 2.7.2.8). Catalysed by acetylglutamate kinase: argB (Rta_08920).
3. N-Acetyl-L-glutamate 5-phosphate <=> N-Acetyl-L-glutamate 5-semialdehyde. N-Acetyl-L-glutamate 5-semialdehyde + Orthophosphate + NADP+ <=> N-Acetyl-L-glutamate 5-phosphate + NADPH + H+ (R03443, EC 1.2.1.38). Catalysed by N-acetyl-gamma-glutamyl-phosphate reductase: Rta_18310, Rta_37430.
4. N-Acetyl-L-glutamate 5-semialdehyde <=> N-Acetylornithine. N-Acetylornithine + 2-Oxoglutarate <=> N-Acetyl-L-glutamate 5-semialdehyde + L-Glutamate (R02283, EC 2.6.1.11). Catalysed by acetylornithine/N-succinyldiaminopimelate aminotransferase: Rta_27880.
5. N-Acetylornithine <=> L-Ornithine. N-Acetylornithine + H2O <=> Acetate + L-Ornithine (R00669, EC 3.5.1.16). Catalysed by acetylornithine deacetylase: argE (Rta_08560). Alternatively: N-Acetylornithine + L-Glutamate <=> L-Ornithine + N-Acetyl-L-glutamate (R02282, EC 2.3.1.35). Catalysed by glutamate N-acetyltransferase / amino-acid N-acetyltransferase: argJ.

[Reaction sequence 19]
1. Acetyl-CoA + Oxaloacetate <=> Citrate. Reaction R00351 (gltA), as in step 1 of reaction sequence 4.
2. Citrate <=> cis-Aconitate. Reaction R01325 (acnB, acnA), as in step 2 of reaction sequence 4.
3. cis-Aconitate <=> Isocitrate. Reaction R01900 (acnB, acnA), as in step 2 of reaction sequence 4.
4. Isocitrate <=> Glyoxylate. Isocitrate <=> Succinate + Glyoxylate (R00479, EC 4.1.3.1). Catalysed by isocitrate/methylisocitrate lyase: aceA (Rta_23660).
5. Acetyl-CoA + Glyoxylate <=> (S)-Malate. (S)-Malate + CoA <=> Acetyl-CoA + H2O + Glyoxylate (R00472, EC 2.3.3.9). Catalysed by malate synthase: glcB (Rta_02700).
6. (S)-Malate <=> Oxaloacetate. Reaction R00342 (Rta_28060), as in step 10 of reaction sequence 4.

[Reaction sequence 20]
1. L-Aspartate <=> 4-Phospho-L-aspartate. Reaction R00480 (lysC), as in step 1 of reaction sequence 8.
2. 4-Phospho-L-aspartate <=> L-Aspartate 4-semialdehyde. Reaction R02291 (asd), as in step 2 of reaction sequence 8.
3. L-Aspartate 4-semialdehyde <=> L-Homoserine. L-Homoserine + NAD+ <=> L-Aspartate 4-semialdehyde + NADH + H+ (R01773, EC 1.1.1.3). Catalysed by homoserine dehydrogenase: thrA (Rta_24040). Alternatively: L-Homoserine + NADP+ <=> L-Aspartate 4-semialdehyde + NADPH + H+ (R01775, EC 1.1.1.3). Catalysed by homoserine dehydrogenase: thrA.
4. L-Homoserine <=> O-Phospho-L-homoserine. ATP + L-Homoserine <=> ADP + O-Phospho-L-homoserine (R01771, EC 2.7.1.39). Catalysed by homoserine kinase type II: thrB (Rta_12820).
5. O-Phospho-L-homoserine <=> L-Threonine. O-Phospho-L-homoserine + H2O <=> L-Threonine + Orthophosphate (R01466, EC 4.2.3.1). Catalysed by threonine synthase: thrC (Rta_24010).

[Reaction sequence 21 (genes listed for only part of it)]
1. Geranylgeranyl diphosphate <=> Prephytoene diphosphate. 2 Geranylgeranyl diphosphate <=> Diphosphate + Prephytoene diphosphate (R02065, EC 2.5.1.32). Catalysed by 15-cis-phytoene synthase: Rta_07700, Rta_15730.
2. Prephytoene diphosphate <=> 15-cis-Phytoene. Prephytoene diphosphate <=> Diphosphate + 15-cis-Phytoene (R04218, EC 2.5.1.32). Catalysed by 15-cis-phytoene synthase: Rta_07700, Rta_15730.
3. 15-cis-Phytoene <=> 15,9'-dicis-Phytofluene. Reaction R09653. No gene is listed for this step.
4. 15,9'-dicis-Phytofluene <=> 9,15,9'-tricis-zeta-Carotene. Reaction R09654. No gene is listed for this step.
5. 9,15,9'-tricis-zeta-Carotene <=> 9,9'-dicis-zeta-Carotene. Reaction R09655. No gene is listed for this step.
6. 9,9'-dicis-zeta-Carotene <=> 7,9,9'-tricis-Neurosporene. Reaction R09656. No gene is listed for this step.
7. 7,9,9'-tricis-Neurosporene <=> 7,9,7',9'-tetracis-Lycopene. Reaction R09658. No gene is listed for this step.
8. 7,9,7',9'-tetracis-Lycopene <=> Lycopene. Reaction R07512. No gene is listed for this step.
9. From the product of step 2: 15-cis-Phytoene <=> all-trans-Phytofluene. 15-cis-Phytoene + Acceptor <=> all-trans-Phytofluene + Reduced acceptor (R09692, EC 1.3.99.28, 1.3.99.29, 1.3.99.31). Catalysed by phytoene desaturase: Rta_07710.
10. all-trans-Phytofluene <=> all-trans-zeta-Carotene. all-trans-Phytofluene + Acceptor <=> all-trans-zeta-Carotene + Reduced acceptor (R04787, EC 1.3.99.28, 1.3.99.29, 1.3.99.31). Catalysed by phytoene desaturase: Rta_07710.
11. all-trans-zeta-Carotene <=> all-trans-Neurosporene. all-trans-zeta-Carotene + Reduced acceptor + Oxygen <=> all-trans-Neurosporene + 2 H2O + Acceptor (R04798, EC 1.3.99.26, 1.3.99.28, 1.3.99.31). Catalysed by phytoene desaturase: Rta_07710.
12. all-trans-Neurosporene <=> Lycopene. all-trans-Neurosporene + Reduced acceptor + Oxygen <=> Lycopene + Acceptor + 2 H2O (R04800, EC 1.3.99.26, 1.3.99.31). Catalysed by phytoene desaturase: Rta_07710.

[Reaction sequence 22]
1. UDP <=> dUDP. Reaction R02018 (nrdA, nrdB), as in step 7 of reaction sequence 14.
2. dUDP <=> dUTP. Reaction R02331 (ndk), as in step 8 of reaction sequence 14.
3. dUTP <=> dUMP. dUTP + H2O <=> dUMP + Diphosphate (R02100, EC 3.6.1.23). Catalysed by dUTP diphosphatase: dut (Rta_25770).
4. dUMP <=> dTMP. dUMP + 5,10-Methylenetetrahydrofolate <=> Dihydrofolate + dTMP (R02101, EC 2.1.1.45). Catalysed by thymidylate synthase: thyA (Rta_14490).
5. dTMP <=> dTDP. ATP + dTMP <=> ADP + dTDP (R02094, EC 2.7.4.9). Catalysed by dTMP kinase: tmk (Rta_19840).
6. dTDP <=> dTTP. ATP + dTDP <=> ADP + dTTP (R02093, EC 2.7.4.6). Catalysed by nucleoside-diphosphate kinase: ndk.

[Reaction sequence 23 (genes listed for only part of it)]
1. AMP <=> IMP. Reaction R00181. No gene is listed for this step.
2. IMP <=> Inosine. IMP + H2O <=> Inosine + Orthophosphate (R01126, EC 3.1.3.5). Catalysed by 5'-nucleotidase: Rta_35070; 5'/3'-nucleotidase: surE (Rta_24430).
3. From the substrate of step 1: AMP <=> Adenosine. AMP + H2O <=> Adenosine + Orthophosphate (R00183, EC 3.1.3.5). Catalysed by 5'-nucleotidase: Rta_35070; 5'/3'-nucleotidase: surE.
4. Adenosine <=> Inosine. Adenosine + H2O <=> Inosine + Ammonia (R01560, EC 3.5.4.4). Catalysed by purine-nucleoside/S-methyl-5'-thioadenosine phosphorylase / adenosine deaminase: Rta_18080.
5. Inosine <=> Hypoxanthine. Inosine + Orthophosphate <=> Hypoxanthine + alpha-D-Ribose 1-phosphate (R01863, EC 2.4.2.1). Catalysed by purine-nucleoside/S-methyl-5'-thioadenosine phosphorylase / adenosine deaminase: Rta_18080; purine/pyrimidine-nucleoside phosphorylase: Rta_10610.
6. Hypoxanthine <=> Xanthine. Hypoxanthine + NAD+ + H2O <=> Xanthine + NADH + H+ (R01768, EC 1.17.1.4). Catalysed by xanthine dehydrogenase YagR molybdenum-binding subunit: Rta_00250, Rta_03670, yagR (Rta_04780); xanthine dehydrogenase YagS FAD-binding subunit: Rta_00240, Rta_03680, yagS (Rta_04770); xanthine dehydrogenase small subunit: Rta_32380; xanthine dehydrogenase large subunit: Rta_32390; xanthine dehydrogenase YagT iron-sulfur-binding subunit: yagT (Rta_00230), Rta_03690, yagT (Rta_04760).
7. Xanthine <=> Urate. Xanthine + NAD+ + H2O <=> Urate + NADH + H+ (R02103, EC 1.17.1.4). Catalysed by xanthine dehydrogenase YagR molybdenum-binding subunit: Rta_00250, Rta_03670, yagR; xanthine dehydrogenase YagS FAD-binding subunit: Rta_00240, Rta_03680, yagS; xanthine dehydrogenase small subunit: Rta_32380; xanthine dehydrogenase large subunit: Rta_32390; xanthine dehydrogenase YagT iron-sulfur-binding subunit: yagT, Rta_03690.

[Reaction sequence 24]
1. IMP <=> Xanthosine 5'-phosphate. IMP + NAD+ + H2O <=> Xanthosine 5'-phosphate + NADH + H+ (R01130, EC 1.1.1.205). Catalysed by IMP dehydrogenase: guaB (Rta_19700).

Name of this pathway: Metabolic pathways - Ramlibacter tataouinensis
KEGG pathway rta01100
